One subsystem of KBase model GCF_000021025.1, a genome-scale metabolic model of Laribacter hongkongensis HLHK9: 17 reactions and 7 genes.
The model file names no subsystems; reactions are grouped by the subsystem or pathway that their identifiers have in BiGG, VMH, KEGG or MetaCyc, so a group may be only a fragment of its pathway.

1. (S)-3-Hydroxyhexadecanoyl-CoA:NAD+ oxidoreductase, EC 1.1.1.211, 1.1.1.35
   NAD + (S)-3-Hydroxyhexadecanoyl-CoA ⇌ NADH + H+ + 3-Oxopalmitoyl-CoA  (cytosol)
   Genes: LHK_RS07340

2. myristoyl-CoA:acetylCoA C-myristoyltransferase, EC 2.3.1.155, 2.3.1.16
   Acetyl-CoA + Myristoyl-CoA ⇌ CoA + 3-Oxopalmitoyl-CoA  (cytosol)
   Genes: LHK_RS00965 and LHK_RS05260 and LHK_RS07345

3. Hexanoyl-CoA:acetyl-CoA C-acyltransferase, EC 2.3.1.16
   Acetyl-CoA + Hexanoyl-CoA ⇌ CoA + 3-Oxooctanoyl-CoA  (cytosol)
   Genes: LHK_RS00965 and LHK_RS05260 and LHK_RS07345

4. (S)-Hydroxyoctanoyl-CoA:NAD+ oxidoreductase, EC 1.1.1.211, 1.1.1.35
   NAD + (S)-Hydroxyoctanoyl-CoA ⇌ NADH + H+ + 3-Oxooctanoyl-CoA  (cytosol)
   Genes: LHK_RS07340

5. (S)-Hydroxydecanoyl-CoA hydro-lyase, EC 4.2.1.17, 4.2.1.74
   (S)-Hydroxydecanoyl-CoA ⇌ H2O + (2E)-Decenoyl-CoA  (cytosol)
   Genes: LHK_RS07340 and LHK_RS08465 and LHK_RS03755

6. (S)-3-Hydroxydodecanoyl-CoA hydro-lyase, EC 4.2.1.17, 4.2.1.74
   (S)-3-Hydroxydodecanoyl-CoA ⇌ H2O + (2E)-Dodecenoyl-CoA  (cytosol)
   Genes: LHK_RS07340 and LHK_RS08465 and LHK_RS03755

7. (S)-3-Hydroxytetradecanoyl-CoA:NAD+ oxidoreductase, EC 1.1.1.211, 1.1.1.35
   NAD + (S)-3-Hydroxytetradecanoyl-CoA ⇌ NADH + H+ + 3-Oxotetradecanoyl-CoA  (cytosol)
   Genes: LHK_RS07340

8. Lauroyl-CoA:acetyl-CoA C-acyltransferase, EC 2.3.1.16
   Acetyl-CoA + Lauroyl-CoA ⇌ CoA + 3-Oxotetradecanoyl-CoA  (cytosol)
   Genes: LHK_RS00965 and LHK_RS05260 and LHK_RS07345

9. (S)-3-Hydroxyhexadecanoyl-CoA hydro-lyase, EC 4.2.1.17, 4.2.1.74
   (S)-3-Hydroxyhexadecanoyl-CoA ⇌ H2O + (2E)-Hexadecenoyl-CoA  (cytosol)
   Genes: LHK_RS07340 and LHK_RS08465 and LHK_RS03755

10. (S)-Hydroxydecanoyl-CoA:NAD+ oxidoreductase, EC 1.1.1.211, 1.1.1.35
   NAD + (S)-Hydroxydecanoyl-CoA ⇌ NADH + H+ + 3-Oxodecanoyl-CoA  (cytosol)
   Genes: LHK_RS07340

11. Octanoyl-CoA:acetyl-CoA C-acyltransferase, EC 2.3.1.16
   Acetyl-CoA + Octanoyl-CoA ⇌ CoA + 3-Oxodecanoyl-CoA  (cytosol)
   Genes: LHK_RS00965 and LHK_RS05260 and LHK_RS07345

12. (S)-Hydroxyoctanoyl-CoA hydro-lyase, EC 4.2.1.17, 4.2.1.74
   (S)-Hydroxyoctanoyl-CoA ⇌ H2O + (2E)-Octenoyl-CoA  (cytosol)
   Genes: LHK_RS07340 and LHK_RS08465 and LHK_RS03755

13. Decanoyl-CoA:acetyl-CoA C-acyltransferase, EC 2.3.1.16
   Acetyl-CoA + Decanoyl-CoA ⇌ CoA + 3-Oxododecanoyl-CoA  (cytosol)
   Genes: LHK_RS00965 and LHK_RS05260 and LHK_RS07345

14. (S)-3-Hydroxydodecanoyl-CoA:NAD+ oxidoreductase, EC 1.1.1.211, 1.1.1.35
   NAD + (S)-3-Hydroxydodecanoyl-CoA ⇌ NADH + H+ + 3-Oxododecanoyl-CoA  (cytosol)
   Genes: LHK_RS07340

15. (S)-Hydroxyhexanoyl-CoA:NAD+ oxidoreductase, EC 1.1.1.211, 1.1.1.35
   NAD + (S)-Hydroxyhexanoyl-CoA ⇌ NADH + H+ + 3-Oxohexanoyl-CoA  (cytosol)
   Genes: LHK_RS07340

16. butanoyl-CoA:acetyl-CoA C-butanoyltransferase, EC 2.3.1.16, 2.3.1.9
   Acetyl-CoA + Butyryl-CoA ⇌ CoA + 3-Oxohexanoyl-CoA  (cytosol)
   Genes: (LHK_RS00965 and LHK_RS05260 and LHK_RS07345) or (LHK_RS00965 and LHK_RS04675 and LHK_RS05260 and LHK_RS07345)

17. (S)-3-Hydroxytetradecanoyl-CoA hydro-lyase, EC 4.2.1.17, 4.2.1.74
   (S)-3-Hydroxytetradecanoyl-CoA ⇌ H2O + (2E)-Tetradecenoyl-CoA  (cytosol)
   Genes: LHK_RS07340 and LHK_RS08465 and LHK_RS03755

Subsystem: Fatty acid elongation